Aminosugar metabolism in Bacillus cereus m1550
Subsystem of AGORA2 Bacillus cereus m1550, a genome-scale metabolic model of Bacillus cereus m1550, version 2.01. It holds 15 reactions and 32 genes.

1. Phosphoacetylglucosamine Mutase (ACGAMPM), EC 5.4.2.3
   N-acetyl-D-glucosamine 6-phosphate(2-) <-> N-Acetyl-D-glucosamine 1-phosphate  (cytosol)
   Genes: BCERE0011_RS19140 or WP_001046079.1

2. UDP-N-Acetylglucosamine Diphosphorylase (UAGDP), EC 2.7.7.23
   N-Acetyl-D-glucosamine 1-phosphate + H+ + UTP -> Diphosphate + UDP-N-acetyl-alpha-D-glucosamine(2-)  (cytosol)
   Genes: 526969.3.543_5_4.peg

3. UDP-N-acetylglucosamine 2-epimerase (UAG2E), EC 5.1.3.14
   UDP-N-acetyl-alpha-D-glucosamine(2-) <-> UDP-N-acetyl-D-mannosamine  (cytosol)
   Genes: BCERE0011_RS24960 or WP_000140145.1

4. beta-1,4-N-acetylmannosaminyltransferase (UACMAMAT), EC 2.4.1.187
   UDP-N-acetyl-D-mannosamine + Undecaprenyl diphospho N-acetyl-glucosamine <-> N-Acetyl-beta-D-mannosaminyl-1,4-N-acetyl-D- glucosaminyldiphosphoundecaprenol + H+ + UDP  (cytosol)
   Genes: BCERE0011_RS13505 or BCERE0011_RS26075

5. UDP-N-acetyl-D-mannosamine oxidoreductase (UACMAMO), EC 1.1.1.336
   H2O + 2 NAD+ + UDP-N-acetyl-D-mannosamine -> 3 H+ + 2 NADH + UDP-N-acetyl-D-mannosaminouronate  (cytosol)
   Genes: WP_001088924.1

6. UDP-N-acetyl-D-glucosamine 2-epimerase (Hydrolysis) (UAG2EMA), EC 3.2.1.183, 5.1.3.14, 5.1.3.7
   H2O + UDP-N-acetyl-alpha-D-glucosamine(2-) <-> N-acetyl-D-mannosamine + H+ + UDP  (cytosol)
   Genes: WP_000140145.1 or BCERE0011_RS24960

7. N-acetylneuraminate synthase (ACNAMS), EC 2.5.1.56, 4.1.3.19
   N-acetyl-D-mannosamine + H2O + Phosphoenolpyruvate -> N-acetylneuraminate + phosphate  (cytosol)
   Genes: WP_000163124.1

8. UDP-N-Acetylglucosamine 4-Epimerase (UAG4E), EC 5.1.3.7
   UDP-N-acetyl-alpha-D-glucosamine(2-) <-> UDP-N-acetyl-D-galactosamine(2-)  (cytosol)
   Genes: WP_000686361.1 or (WP_000723125.1 or BCERE0011_RS01320 or WP_000996540.1 or BCERE0011_RS25340 or WP_033686633.1 or WP_001230835.1 or BCERE0011_RS26220 or BCERE0011_RS25295 or BCERE0011_RS14925)

9. UDP-N-acetylglucosamine 1-carboxyvinyltransferase (EC 2.5.1.7) (UAGCVT_r)
   Phosphoenolpyruvate + UDP-N-acetyl-alpha-D-glucosamine(2-) <-> phosphate + UDP-N-acetyl-3-O-(1-carboxyvinyl)-D-glucosamine  (cytosol)
   Genes: WP_000411274.1 or BCERE0011_RS25430 or BCERE0011_RS25665 or WP_000413254.1

10. N-Acetylneuraminate 9-Phosphate Pyruvate-Lyase (Pyruvate-Phosphorylating) (ACNAM9PL), EC 2.5.1.57
   N-acetyl-D-mannosamine 6-phosphate(2-) + H2O + Phosphoenolpyruvate -> N-Acetylneuraminate 9-phosphate + phosphate  (cytosol)
   Genes: WP_000163124.1

11. N-Acetylglucosamine-6-Phosphate Deacetylase (AGDC), EC 3.5.1.25
   N-acetyl-D-glucosamine 6-phosphate(2-) + H2O -> Acetate + D-Glucosamine 6-phosphate  (cytosol)
   Genes: WP_006928115.1 or BCERE0011_RS19320

12. Glucosamine-6-Phosphate Deaminase (G6PDA), EC 3.5.99.6
   D-Glucosamine 6-phosphate + H2O -> D-Fructose 6-phosphate + Ammonium  (cytosol)
   Genes: BCERE0011_RS19325 or WP_001024210.1

13. Glutamine-Fructose-6-Phosphate Transaminase (GF6PTA), EC 2.6.1.16
   D-Fructose 6-phosphate + L-glutamine -> D-Glucosamine 6-phosphate + L-glutamate  (cytosol)
   Genes: 526969.3.2511.peg

14. CDPglucose 4,6-hydro-lyase (CDPGHL), EC 4.2.1.45
   CDPglucose -> CDP-4-dehydro-6-deoxy-D-glucose + H2O  (cytosol)
   Genes: (BCERE0011_RS14935 or BCERE0011_RS16615) or (WP_000416711.1 or BCERE0011_RS17130)

15. UDPglucosamine 4-epimerase (G4E)
   UDP-glucosamine <-> UDP-galactosamine  (cytosol)
   Genes: WP_033686633.1 or WP_001230835.1 or BCERE0011_RS26220 or BCERE0011_RS25295 or BCERE0011_RS01320 or WP_000723125.1 or WP_000996540.1 or BCERE0011_RS25340 or BCERE0011_RS14925

Genes: BCERE0011_RS19140, WP_001046079.1, WP_000163124.1, WP_006928115.1, BCERE0011_RS19320, BCERE0011_RS14935, BCERE0011_RS16615, WP_000416711.1, BCERE0011_RS17130, WP_033686633.1, WP_001230835.1, BCERE0011_RS26220, BCERE0011_RS25295, BCERE0011_RS01320, WP_000723125.1, WP_000996540.1, BCERE0011_RS25340, BCERE0011_RS14925, BCERE0011_RS19325, WP_001024210.1, 526969.3.2511.peg, BCERE0011_RS13505, BCERE0011_RS26075, WP_001088924.1, BCERE0011_RS24960, WP_000140145.1, WP_000686361.1, WP_000411274.1, BCERE0011_RS25430, BCERE0011_RS25665, WP_000413254.1, 526969.3.543_5_4.peg